Transport in an organism or community that the file does not name
Subsystem of SRR9275192.asm1 (Gibbons-Lab/2021_microbiome_course_data), a genome-scale metabolic model of an organism or community that the file does not name. It holds 164 reactions and 108 genes.
The model file names no subsystems; reactions are grouped by the subsystem or pathway that their identifiers have in BiGG, VMH, KEGG or MetaCyc, so a group may be only a fragment of its pathway.

1. 2 Phosphoglycolate transport inout via proton symport
   2-Phosphoglycolate [extracellular space] + H+ [extracellular space] ⇌ 2-Phosphoglycolate [cytosol] + H+ [cytosol]

2. 3 methylbutanoic acid transport H symport
   3 methylbutanoic acid [cytosol] + H+ [cytosol] ⇌ 3 methylbutanoic acid [extracellular space] + H+ [extracellular space]

3. MNXR68734
   4-Hydroxy-benzyl alcohol [extracellular space] ⇌ 4-Hydroxy-benzyl alcohol [cytosol]

4. Trans-4-Hydroxy-L-proline transport (transport mechanism unknown - evidence from biolog data)
   Trans 4 Hydroxy L proline [extracellular space] ⇌ Trans 4 Hydroxy L proline [cytosol]

5. Acetoacetate transport (transport mechanism unknown - evidence from biolog data)
   Acetoacetate [extracellular space] ⇌ Acetoacetate [cytosol]

6. N-Acetyl-D-glucosamine transport via PEP:Pyr PTS
   N-Acetyl-D-glucosamine [extracellular space] + Phosphoenolpyruvate [cytosol] → N-Acetyl-D-glucosamine 6-phosphate [cytosol] + Pyruvate [cytosol]
   Genes: k141_16_104 or k141_27_70 or (k141_16_104 and k141_27_70)

7. Galactose transport via PTS
   D-Galactose [extracellular space] + Phosphoenolpyruvate [cytosol] ⇌ D-Galactose 6-phosphate [cytosol] + Pyruvate [cytosol]
   Genes: k141_27_70

8. L-alanine transport via ABC system
   L-Alanine [extracellular space] + ATP [cytosol] + H2O [cytosol] → ADP [cytosol] + L-Alanine [cytosol] + H+ [cytosol] + Phosphate [cytosol]
   Genes: k141_11_105 or k141_11_51 or k141_43_34 or (k141_16_11 and k141_16_12 and k141_16_13 and k141_16_14)

9. ARBT6Pt
   Arbutin 6-phosphate [extracellular space] ⇌ Arbutin 6-phosphate [cytosol]

10. Arbutin transport via PEPPyr PTS
   Arbutin [extracellular space] + Phosphoenolpyruvate [cytosol] → Arbutin 6-phosphate [cytosol] + Pyruvate [cytosol]
   Genes: k141_27_70 or (k141_16_104 and k141_27_70)

11. L-arabinose transport via ABC system, EC 3.6.3.17
   L-Arabinose [extracellular space] + ATP [cytosol] + H2O [cytosol] → ADP [cytosol] + L-Arabinose [cytosol] + H+ [cytosol] + Phosphate [cytosol]
   Genes: k141_14_11 or (k141_30_46 and k141_43_41 and k141_43_46)

12. L-arabinose transport via proton symport
   L-Arabinose [extracellular space] + H+ [extracellular space] → L-Arabinose [cytosol] + H+ [cytosol]
   Genes: k141_16_105 or k141_30_46

13. L-ascorbate transport via PEP:Pyr PTS
   L-Ascorbate [extracellular space] + Phosphoenolpyruvate [cytosol] → L-ascorbate-6-phosphate [cytosol] + Pyruvate [cytosol]
   Genes: k141_27_70

14. Arsenite transport via diffusion (extracellular to cytoplasm)
   Arsenite [cytosol] ⇌ Arsenite [extracellular space]

15. L-aspartate transport via ABC system, EC 3.6.3.21
   L-Aspartate [extracellular space] + ATP [cytosol] + H2O [cytosol] → ADP [cytosol] + L-Aspartate [cytosol] + H+ [cytosol] + Phosphate [cytosol]
   Genes: k141_11_105 or k141_11_51 or k141_43_34 or (k141_11_105 and k141_11_51)

16. Beta Alanine transport in via proton symport
   Beta-Alanine [extracellular space] + H+ [extracellular space] → Beta-Alanine [cytosol] + H+ [cytosol]
   Genes: k141_66_14

17. Biotin ABC transporter
   ATP [cytosol] + Biotin [extracellular space] + H2O [cytosol] → ADP [cytosol] + Biotin [cytosol] + H+ [cytosol] + Phosphate [cytosol]
   Genes: k141_11_73

18. Calcium efflux  via ABC system, EC 3.6.3.8
   ATP [cytosol] + Calcium [cytosol] + H2O [cytosol] → ADP [cytosol] + Calcium [extracellular space] + H+ [cytosol] + Phosphate [cytosol]
   Genes: k141_8_7

19. Cadmium transport out via ABC system, EC 3.6.3.3, 3.6.3.46
   ATP [cytosol] + Cadmium [cytosol] + H2O [cytosol] → ADP [cytosol] + Cadmium [extracellular space] + H+ [cytosol] + Phosphate [cytosol]
   Genes: k141_33_4

20. Cellobiose transport via ATP transporter
   ATP [cytosol] + Cellobiose [extracellular space] + H2O [cytosol] → ADP [cytosol] + Cellobiose [cytosol] + H+ [cytosol] + Phosphate [cytosol]
   Genes: k141_47_70 and k141_54_113 and k141_7_5

21. Choline transport via ABC system
   ATP [cytosol] + Choline [extracellular space] + H2O [cytosol] → ADP [cytosol] + Choline [cytosol] + H+ [cytosol] + Phosphate [cytosol]
   Genes: k141_16_59 or k141_47_36 or (k141_1_16 and k141_30_69 and k141_46_6)

22. Choline sulfate transport in via ABC system
   ATP [cytosol] + Choline sulfate [extracellular space] + H2O [cytosol] → ADP [cytosol] + Choline sulfate [cytosol] + H+ [cytosol] + Phosphate [cytosol]
   Genes: k141_16_59

23. COAt
   Coenzyme A [extracellular space] ⇌ Coenzyme A [cytosol]

24. L-carnitine transport via ABC system
   ATP [cytosol] + L-Carnitine [extracellular space] + H2O [cytosol] → ADP [cytosol] + L-Carnitine [cytosol] + H+ [cytosol] + Phosphate [cytosol]
   Genes: k141_16_59

25. L-cysteine transport via ABC system, EC 3.6.3.21
   ATP [cytosol] + L-Cysteine [extracellular space] + H2O [cytosol] → ADP [cytosol] + L-Cysteine [cytosol] + H+ [cytosol] + Phosphate [cytosol]
   Genes: k141_11_105 or k141_11_51 or k141_43_34 or (k141_11_105 and k141_11_107)

26. D-alanine transport via proton symport
   D-Alanine [extracellular space] + H+ [extracellular space] → D-Alanine [cytosol] + H+ [cytosol]
   Genes: k141_30_12 or k141_30_16

27. Dextrin transport in via proton symport
   Dextrin [extracellular space] + H+ [extracellular space] → Dextrin [cytosol] + H+ [cytosol]

28. Dipeptide transport via ABC system  ala asp
   Ala L asp L [extracellular space] + ATP [cytosol] + H2O [cytosol] → ADP [cytosol] + Ala L asp L [cytosol] + H+ [cytosol] + Phosphate [cytosol]
   Genes: k141_54_115 and k141_54_116 and k141_54_153

29. Dipeptide transport via ABC system  gly glu
   ATP [cytosol] + Gly glu L [extracellular space] + H2O [cytosol] → ADP [cytosol] + Gly glu L [cytosol] + H+ [cytosol] + Phosphate [cytosol]
   Genes: k141_54_115 and k141_54_116 and k141_54_153

30. Dipeptide transport via ABC system  met ala
   ATP [cytosol] + H2O [cytosol] + Met L ala L C8H16N2O3S [extracellular space] → ADP [cytosol] + H+ [cytosol] + Met L ala L C8H16N2O3S [cytosol] + Phosphate [cytosol]
   Genes: k141_54_115 and k141_54_116 and k141_54_153

31. Dipeptide transport via ABC system  gly asp
   ATP [cytosol] + Gly asp L [extracellular space] + H2O [cytosol] → ADP [cytosol] + Gly asp L [cytosol] + H+ [cytosol] + Phosphate [cytosol]
   Genes: k141_54_115 and k141_54_116 and k141_54_153

32. Dipeptide transport via ABC system  gly pro L
   ATP [cytosol] + Gly pro L C7H12N2O3 [extracellular space] + H2O [cytosol] → ADP [cytosol] + Gly pro L C7H12N2O3 [cytosol] + H+ [cytosol] + Phosphate [cytosol]
   Genes: k141_54_115 and k141_54_116 and k141_54_153

33. Dipeptide transport via ABC system  cgly
   ATP [cytosol] + Cys Gly [extracellular space] + H2O [cytosol] → ADP [cytosol] + Cys Gly [cytosol] + H+ [cytosol] + Phosphate [cytosol]
   Genes: k141_54_115 and k141_54_116 and k141_54_153

34. Dipeptide transport via ABC system  ala glu
   Ala L glu L [extracellular space] + ATP [cytosol] + H2O [cytosol] → ADP [cytosol] + Ala L glu L [cytosol] + H+ [cytosol] + Phosphate [cytosol]
   Genes: k141_54_115 and k141_54_116 and k141_54_153

35. Dipeptide transport via ABC system  gly asn
   ATP [cytosol] + Gly asn L [extracellular space] + H2O [cytosol] → ADP [cytosol] + Gly asn L [cytosol] + H+ [cytosol] + Phosphate [cytosol]
   Genes: k141_54_115 and k141_54_116 and k141_54_153

36. 5-Deoxy-D-ribose transport by diffusion
   5'-deoxyribose [cytosol] → 5'-deoxyribose [extracellular space]

37. D-serine transport via proton symport
   H+ [extracellular space] + D-Serine [extracellular space] → H+ [cytosol] + D-Serine [cytosol]
   Genes: k141_30_12 or k141_30_16

38. 1-deoxy-d-xyluose transport
   1-deoxy-D-xylulose [extracellular space] ⇌ 1-deoxy-D-xylulose [periplasm]

39. Iron (II) transport via ABC system
   ATP [cytosol] + Fe2+ [extracellular space] + H2O [cytosol] → ADP [cytosol] + Fe2+ [cytosol] + H+ [cytosol] + Phosphate [cytosol]
   Genes: k141_47_36 or k141_47_81 or k141_50_33 or k141_52_119

40. Iron (III) transport via ABC system, EC 3.6.3.30
   ATP [cytosol] + Iron (Fe3+) [extracellular space] + H2O [cytosol] → ADP [cytosol] + Iron (Fe3+) [cytosol] + H+ [cytosol] + Phosphate [cytosol]
   Genes: k141_11_79 or k141_30_69 or k141_52_119 or k141_52_160 or k141_63_9 or k141_7_1

41. Ferric iron uptake, plasma membrane
   Iron (Fe3+) [extracellular space] ⇌ Iron (Fe3+) [cytosol]
   Genes: k141_27_113

42. Iron  III  dicitrate transport via ABC system
   ATP [cytosol] + 2 Citrate [extracellular space] + Iron (Fe3+) [extracellular space] + H2O [cytosol] → ADP [cytosol] + 2 Citrate [cytosol] + Iron (Fe3+) [cytosol] + H+ [cytosol] + Phosphate [cytosol]
   Genes: k141_11_95 or k141_16_47 or k141_52_160

43. D-fructose transport via PEP:Pyr PTS
   D-Fructose [extracellular space] + Phosphoenolpyruvate [cytosol] → D-Fructose 1-phosphate [cytosol] + Pyruvate [cytosol]
   Genes: k141_27_70

44. D-fructose transport in via proton symport (periplasm)
   D-Fructose [periplasm] + H+ [periplasm] → D-Fructose [cytosol] + H+ [cytosol]
   Genes: k141_16_105

45. Galactitol transport via PEP:Pyr PTS
   Galactitol [extracellular space] + Phosphoenolpyruvate [cytosol] → Galactitol 1-phosphate [cytosol] + Pyruvate [cytosol]
   Genes: k141_27_70

46. D-galactose transport via ABC system, EC 3.6.3.17
   ATP [cytosol] + D-Galactose [extracellular space] + H2O [cytosol] → ADP [cytosol] + D-Galactose [cytosol] + H+ [cytosol] + Phosphate [cytosol]
   Genes: k141_11_63 or k141_16_97

47. D galactose transport in via proton symport
   D-Galactose [extracellular space] + H+ [extracellular space] → D-Galactose [cytosol] + H+ [cytosol]
   Genes: k141_16_105 or k141_34_7 or k141_52_180

48. D-glucosamine transport via PEP:Pyr PTS
   D-Glucosamine [extracellular space] + Phosphoenolpyruvate [cytosol] → D-Glucosamine 6-phosphate [cytosol] + Pyruvate [cytosol]
   Genes: k141_16_104 or k141_27_70

49. D-glucose transport via ABC system, EC 3.6.3.17
   ATP [cytosol] + D-Glucose [extracellular space] + H2O [cytosol] → ADP [cytosol] + D-Glucose [cytosol] + H+ [cytosol] + Phosphate [cytosol]
   Genes: k141_16_97 or (k141_27_83 and k141_30_47) or (k141_27_83 and k141_8_2) or (k141_14_11 and k141_16_29 and k141_30_47 and k141_8_2)

50. D-glucose transport via PEP:Pyr PTS
   D-Glucose [extracellular space] + Phosphoenolpyruvate [cytosol] → D-Glucose 6-phosphate [cytosol] + Pyruvate [cytosol]
   Genes: k141_16_104 or k141_27_70 or (k141_16_104 and k141_27_70)

51. L-glutamine transport via ABC system, EC 3.6.3.21
   ATP [cytosol] + L-Glutamine [extracellular space] + H2O [cytosol] → ADP [cytosol] + L-Glutamine [cytosol] + H+ [cytosol] + Phosphate [cytosol]
   Genes: k141_11_105 or k141_11_51 or k141_30_14 or k141_43_34 or (k141_11_106 and k141_43_34) or (k141_11_51 and k141_43_33) or (k141_11_52 and k141_52_20) or (k141_11_105 and k141_11_106 and k141_11_107 and k141_11_108) or (k141_11_105 and k141_11_51 and k141_11_52 and k141_11_53)

52. Glucan transport via ATP transporter
   ATP [cytosol] + Beta-1,3/1,4-glucan (Barley, n=6, Glc beta1->3,4 Glc) [extracellular space] + H2O [cytosol] → ADP [cytosol] + Beta-1,3/1,4-glucan (Barley, n=6, Glc beta1->3,4 Glc) [cytosol] + H+ [cytosol] + Phosphate [cytosol]

53. Glucan transport via ATP transporter
   ATP [cytosol] + Beta-1,3/1,4-glucan (Barley, n=4, Glc beta1->3,4 Glc) [extracellular space] + H2O [cytosol] → ADP [cytosol] + Beta-1,3/1,4-glucan (Barley, n=4, Glc beta1->3,4 Glc) [cytosol] + H+ [cytosol] + Phosphate [cytosol]

54. L-glutamate transport via ABC system, EC 3.6.3.21
   ATP [cytosol] + L-Glutamate [extracellular space] + H2O [cytosol] → ADP [cytosol] + L-Glutamate [cytosol] + H+ [cytosol] + Phosphate [cytosol]
   Genes: k141_11_105 or k141_11_51 or k141_43_34 or (k141_11_105 and k141_11_51) or (k141_11_51 and k141_43_33)

55. Glycine betaine transport via ABC system
   ATP [cytosol] + Glycine betaine [extracellular space] + H2O [cytosol] → ADP [cytosol] + Glycine betaine [cytosol] + H+ [cytosol] + Phosphate [cytosol]
   Genes: k141_16_59 or k141_47_36 or (k141_1_16 and k141_30_69 and k141_46_6)

56. Sn-Glycerol 3-phosphate transport via ABC system, EC 3.6.3.20
   ATP [cytosol] + Glycerol 3-phosphate [extracellular space] + H2O [cytosol] → ADP [cytosol] + Glycerol 3-phosphate [cytosol] + H+ [cytosol] + Phosphate [cytosol]
   Genes: (k141_30_2 and k141_30_47) or (k141_16_29 and k141_30_47 and k141_8_2)

57. Glycine transport via ABC system
   ATP [cytosol] + Glycine [periplasm] + H2O [cytosol] → ADP [cytosol] + Glycine [cytosol] + H+ [cytosol] + Phosphate [cytosol]
   Genes: (k141_11_106 and k141_11_51 and k141_11_53) or (k141_16_11 and k141_16_12 and k141_16_13 and k141_16_14)

58. Glutathione transport
   ATP [cytosol] + Reduced glutathione [extracellular space] + H2O [cytosol] → ADP [cytosol] + Reduced glutathione [cytosol] + H+ [cytosol] + Phosphate [cytosol]
   Genes: k141_54_153 or (k141_11_105 and k141_11_107) or (k141_11_105 and k141_11_51) or (k141_54_114 and k141_54_153) or (k141_54_115 and k141_54_153) or (k141_43_50 and k141_43_51 and k141_54_153) or (k141_54_114 and k141_54_115 and k141_54_153)

59. H2s transport (diffusion)
   Hydrogen sulfide [cytosol] ⇌ Hydrogen sulfide [extracellular space]
   Genes: none (spontaneous)

60. Hexanesulfonate transport via ABC system
   ATP [cytosol] + H2O [cytosol] + Hexanesulfonate [extracellular space] → ADP [cytosol] + H+ [cytosol] + Hexanesulfonate [cytosol] + Phosphate [cytosol]
   Genes: k141_65_15

61. L-histidine transport via ABC system, EC 3.6.3.21
   ATP [cytosol] + H2O [cytosol] + L-Histidine [extracellular space] → ADP [cytosol] + H+ [cytosol] + L-Histidine [cytosol] + Phosphate [cytosol]
   Genes: k141_11_105 or k141_11_51 or k141_43_34

62. L histidine reversible transport via proton symport
   H+ [extracellular space] + L-Histidine [extracellular space] → H+ [cytosol] + L-Histidine [cytosol]
   Genes: k141_66_14

63. Hydroxymethl pyrimidine phosphate ABC transport
   4-Amino-5-hydroxymethyl-2-methylpyrimidine [extracellular space] + ATP [cytosol] + H2O [cytosol] → 4-Amino-5-hydroxymethyl-2-methylpyrimidine [cytosol] + ADP [cytosol] + H+ [cytosol] + Phosphate [cytosol]
   Genes: k141_52_87

64. Indoleacetaldehyde transport  extracellular
   Indole 3 acetaldehyde [cytosol] ⇌ Indole 3 acetaldehyde [extracellular space]

65. L-isoleucine transport via ABC system
   ATP [cytosol] + H2O [cytosol] + L-Isoleucine [extracellular space] → ADP [cytosol] + H+ [cytosol] + L-Isoleucine [cytosol] + Phosphate [cytosol]
   Genes: k141_11_105 or k141_11_51 or k141_43_34 or (k141_16_11 and k141_16_12 and k141_16_13 and k141_16_14)

66. L isoleucine reversible transport via proton symport
   H+ [extracellular space] + L-Isoleucine [extracellular space] → H+ [cytosol] + L-Isoleucine [cytosol]
   Genes: k141_16_67 or k141_18_49 or (k141_16_67 and k141_16_68)

67. Myo-Inositol transport (transport mechanism unknown - evidence from biolog data)
   Myo-Inositol [extracellular space] ⇌ Myo-Inositol [cytosol]

68. Inositol transport in via ABC transport
   ATP [cytosol] + H2O [cytosol] + Myo-Inositol [extracellular space] → ADP [cytosol] + H+ [cytosol] + Myo-Inositol [cytosol] + Phosphate [cytosol]
   Genes: k141_8_2

69. Inositol transport in via proton symport
   H+ [extracellular space] + Myo-Inositol [extracellular space] → H+ [cytosol] + Myo-Inositol [cytosol]
   Genes: k141_16_105 or k141_54_123

70. Lactose transport via ABC system (import)
   ATP [cytosol] + H2O [cytosol] + Lactose [extracellular space] → ADP [cytosol] + H+ [cytosol] + Lactose [cytosol] + Phosphate [cytosol]
   Genes: (k141_27_83 and k141_30_47) or (k141_30_2 and k141_43_41)

71. Cysteate transport via ABC system
   L-Cysteate [extracellular space] + ATP [cytosol] + H2O [cytosol] → L-Cysteate [cytosol] + ADP [cytosol] + H+ [cytosol] + Phosphate [cytosol]
   Genes: k141_65_15

72. L-leucine transport via ABC system
   ATP [cytosol] + H2O [cytosol] + L-Leucine [extracellular space] → ADP [cytosol] + H+ [cytosol] + L-Leucine [cytosol] + Phosphate [cytosol]
   Genes: k141_11_105 or k141_11_51 or k141_43_34 or (k141_16_11 and k141_16_12 and k141_16_13 and k141_16_14)

73. L-leucine transport in via sodium symport
   L-Leucine [periplasm] + Sodium [periplasm] ⇌ L-Leucine [cytosol] + Sodium [cytosol]
   Genes: k141_18_49

74. L leucine reversible transport via proton symport
   H+ [extracellular space] + L-Leucine [extracellular space] → H+ [cytosol] + L-Leucine [cytosol]
   Genes: k141_16_67 or k141_18_49 or k141_52_4 or (k141_16_67 and k141_16_68)

75. Lipoate transport via proton symport
   H+ [extracellular space] + Lipoate [extracellular space] → H+ [cytosol] + Lipoate [cytosol]
   Genes: k141_20_13

76. Laminoribiose transport via ABC-transporter
   ATP [cytosol] + H2O [cytosol] + Laminaribiose [extracellular space] → ADP [cytosol] + H+ [cytosol] + Laminaribiose [cytosol] + Phosphate [cytosol]
   Genes: k141_16_97

77. MALTHPabc
   ATP [cytosol] + H2O [cytosol] + Maltoheptaose [extracellular space] → ADP [cytosol] + H+ [cytosol] + Maltoheptaose [cytosol] + Phosphate [cytosol]
   Genes: k141_27_83 and k141_8_2

78. Maltohexaose transport via ABC system
   ATP [cytosol] + H2O [cytosol] + Maltohexaose [extracellular space] → ADP [cytosol] + H+ [cytosol] + Maltohexaose [cytosol] + Phosphate [cytosol]
   Genes: k141_30_46 and k141_30_47 and k141_43_46 and k141_8_2

79. Maltotriose transport via ABC system, EC 3.6.3
   ATP [cytosol] + H2O [cytosol] + Maltotriose [extracellular space] → ADP [cytosol] + H+ [cytosol] + Maltotriose [cytosol] + Phosphate [cytosol]
   Genes: k141_16_97 or k141_30_47 or (k141_30_46 and k141_30_47 and k141_43_46 and k141_8_2)

80. Maltose transport via ABC system, EC 3.6.3.19
   ATP [cytosol] + H2O [cytosol] + Maltose [extracellular space] → ADP [cytosol] + H+ [cytosol] + Maltose [cytosol] + Phosphate [cytosol]
   Genes: k141_16_97 or k141_30_47 or k141_8_2 or (k141_16_29 and k141_2_14) or (k141_27_83 and k141_30_47) or (k141_27_83 and k141_8_2) or (k141_30_46 and k141_30_47) or (k141_30_46 and k141_30_47 and k141_43_46) or (k141_14_11 and k141_16_29 and k141_30_47 and k141_8_2)

81. Maltose transport via PEP:Pyr PTS
   Maltose [extracellular space] + Phosphoenolpyruvate [cytosol] → Maltose 6'-phosphate [cytosol] + Pyruvate [cytosol]
   Genes: k141_16_104 or k141_27_70

82. D-Malate transport (transport mechanism unknown - evidence from biolog data)
   D-Malate [extracellular space] ⇌ D-Malate [cytosol]

83. Mannobiose transport via ABC transporter
   ATP [cytosol] + H2O [cytosol] + Mannobiose (beta-1,4) [extracellular space] → ADP [cytosol] + H+ [cytosol] + Mannobiose (beta-1,4) [cytosol] + Phosphate [cytosol]
   Genes: k141_47_70 and k141_54_113 and k141_7_5

84. Mannotriose transport via ABC transporter
   ATP [cytosol] + H2O [cytosol] + Mannotriose (beta-1,4) [extracellular space] → ADP [cytosol] + H+ [cytosol] + Mannotriose (beta-1,4) [cytosol] + Phosphate [cytosol]
   Genes: k141_47_70 and k141_54_113 and k141_7_5

85. D-mannose transport via PEP:Pyr PTS
   D-Mannose [extracellular space] + Phosphoenolpyruvate [cytosol] → D-Mannose 6-phosphate [cytosol] + Pyruvate [cytosol]
   Genes: k141_27_70

86. Melibiose transport via ABC system (import)
   ATP [cytosol] + H2O [cytosol] + Melibiose [extracellular space] → ADP [cytosol] + H+ [cytosol] + Melibiose [cytosol] + Phosphate [cytosol]
   Genes: k141_16_97

87. D-methionine transport via ABC system
   ATP [cytosol] + H2O [cytosol] + D-Methionine [extracellular space] → ADP [cytosol] + H+ [cytosol] + D-Methionine [cytosol] + Phosphate [cytosol]
   Genes: k141_1_17 or (k141_1_16 and k141_1_17) or (k141_1_17 and k141_65_29) or (k141_11_105 and k141_11_51 and k141_43_33) or (k141_1_16 and k141_1_17 and k141_1_18)

88. L-Methionine S-oxide transport via ABC system
   ATP [cytosol] + H2O [cytosol] + L-Methionine Sulfoxide [extracellular space] → ADP [cytosol] + H+ [cytosol] + L-Methionine Sulfoxide [cytosol] + Phosphate [cytosol]
   Genes: k141_1_16 or (k141_1_16 and k141_1_18)

89. L-Methionine R-oxide transport via ABC system
   ATP [cytosol] + H2O [cytosol] + L-methionine-R-sulfoxide [extracellular space] → ADP [cytosol] + H+ [cytosol] + L-methionine-R-sulfoxide [cytosol] + Phosphate [cytosol]
   Genes: k141_1_16 or (k141_1_16 and k141_1_18)

90. L methionine R oxide transport via ABC system
   ATP [cytosol] + H2O [cytosol] + L methionine R oxide [extracellular space] → ADP [cytosol] + H+ [cytosol] + L methionine R oxide [cytosol] + Phosphate [cytosol]
   Genes: k141_1_17 or (k141_11_105 and k141_11_51 and k141_43_33)

91. L methionine S oxide transport via ABC system
   ATP [cytosol] + H2O [cytosol] + L Methionine S oxide [extracellular space] → ADP [cytosol] + H+ [cytosol] + L Methionine S oxide [cytosol] + Phosphate [cytosol]
   Genes: k141_1_17 or (k141_11_105 and k141_11_51 and k141_43_33)

92. L-methionine transport via ABC system
   ATP [cytosol] + H2O [cytosol] + L-Methionine [extracellular space] → ADP [cytosol] + H+ [cytosol] + L-Methionine [cytosol] + Phosphate [cytosol]
   Genes: k141_11_105 or k141_11_51 or k141_1_16 or k141_1_17 or k141_43_34 or (k141_1_16 and k141_1_17) or (k141_11_105 and k141_11_51 and k141_43_33) or (k141_1_16 and k141_1_17 and k141_1_18)

93. D-Mannitol 1-phosphate transport (transport mechanism unknown - evidence from biolog data)
   D-Mannitol 1-phosphate [extracellular space] ⇌ D-Mannitol 1-phosphate [cytosol]

94. Mannitol transport via PEP:Pyr PTS
   D-Mannitol [extracellular space] + Phosphoenolpyruvate [cytosol] → D-Mannitol 1-phosphate [cytosol] + Pyruvate [cytosol]
   Genes: k141_27_70

95. Methanesulfonate transport via ABC system
   ATP [cytosol] + H2O [cytosol] + Methanesulfonate [extracellular space] → ADP [cytosol] + H+ [cytosol] + Methanesulfonate [cytosol] + Phosphate [cytosol]
   Genes: k141_65_15

96. Nickel transport via ABC system, EC 3.6.3.24
   ATP [cytosol] + H2O [cytosol] + Nickel [extracellular space] → ADP [cytosol] + H+ [cytosol] + Nickel [cytosol] + Phosphate [cytosol]
   Genes: k141_1_17 or k141_54_155 or (k141_54_114 and k141_54_155)

97. OXAt_1
   Oxalate [extracellular space] ⇌ Oxalate [cytosol]

98. L phenylalanine reversible transport via proton symport
   H+ [extracellular space] + L-Phenylalanine [extracellular space] → H+ [cytosol] + L-Phenylalanine [cytosol]
   Genes: k141_30_16 or (k141_16_176 and k141_30_12)

99. Phosphate transport via ABC system, EC 3.6.3.27
   ATP [cytosol] + H2O [cytosol] + Phosphate [extracellular space] → ADP [cytosol] + H+ [cytosol] + 2 Phosphate [cytosol]
   Genes: k141_65_28 or k141_65_29 or k141_65_30 or (k141_65_28 and k141_65_29) or (k141_65_28 and k141_65_30) or (k141_65_28 and k141_65_29 and k141_65_30) or (k141_65_28 and k141_65_29 and k141_65_31) or (k141_65_28 and k141_65_29 and k141_65_30 and k141_65_31)

100. Propanoyl phosphate transport (transport mechanism unknown - evidence from biolog data)
   Propanoyl phosphate [extracellular space] ⇌ Propanoyl phosphate [cytosol]

101. Diphosphate transport in via ABC system
   ATP [cytosol] + H2O [cytosol] + Diphosphate [extracellular space] → ADP [cytosol] + H+ [cytosol] + Phosphate [cytosol] + Diphosphate [cytosol]
   Genes: k141_65_28

102. Diphosphate transporter,
   H+ [extracellular space] + Diphosphate [extracellular space] → H+ [cytosol] + Diphosphate [cytosol]
   Genes: k141_47_31

103. Tripeptide Opp3 transport
   ATP [cytosol] + H2O [cytosol] + Proline-histidine-glutamine tripeptide [extracellular space] → ADP [cytosol] + H+ [cytosol] + Phosphate [cytosol] + Proline-histidine-glutamine tripeptide [cytosol]
   Genes: k141_54_113 and k141_54_115 and k141_54_153

104. L-proline transport via ABC system
   ATP [cytosol] + H2O [cytosol] + L-Proline [extracellular space] → ADP [cytosol] + H+ [cytosol] + Phosphate [cytosol] + L-Proline [cytosol]
   Genes: k141_11_105 or k141_11_51 or k141_43_34 or k141_47_36

105. Putrescine transport via ABC system, EC 3.6.3.31
   ATP [cytosol] + H2O [cytosol] + Putrescine [extracellular space] → ADP [cytosol] + H+ [cytosol] + Phosphate [cytosol] + Putrescine [cytosol]
   Genes: k141_14_16 or k141_63_9 or (k141_27_82 and k141_63_9)

106. Agmatine/putrescine antiporter (periplasm)
   Agmatine [periplasm] + Putrescine [cytosol] ⇌ Agmatine [cytosol] + Putrescine [periplasm]
   Genes: k141_30_12

107. Riboflavin transport in via proton symport
   H+ [extracellular space] + Riboflavin C17H20N4O6 [extracellular space] → H+ [cytosol] + Riboflavin C17H20N4O6 [cytosol]
   Genes: k141_11_73

108. L-Rhamnose transport (transport mechanism unknown - evidence from biolog data)
   L-Rhamnose [extracellular space] ⇌ L-Rhamnose [cytosol]

109. L-rhamnose transport (ATP-dependent)
   ATP [cytosol] + H2O [cytosol] + L-Rhamnose [extracellular space] → ADP [cytosol] + H+ [cytosol] + Phosphate [cytosol] + L-Rhamnose [cytosol]
   Genes: k141_54_113 and k141_54_153 and k141_54_156

110. Tripeptide transport
   ATP [cytosol] + H2O [cytosol] + Serine-glutamine-glycine tripeptide [extracellular space] → ADP [cytosol] + H+ [cytosol] + Phosphate [cytosol] + Serine-glutamine-glycine tripeptide [cytosol]
   Genes: k141_54_113 and k141_54_115 and k141_54_153

111. L-serine transport via ABC system (periplasm)
   ATP [cytosol] + H2O [cytosol] + L-Serine [periplasm] → ADP [cytosol] + H+ [cytosol] + Phosphate [cytosol] + L-Serine [cytosol]
   Genes: k141_16_11 and k141_16_12 and k141_16_13 and k141_16_14

112. L serine reversible transport via proton symport
   H+ [extracellular space] + L-Serine [extracellular space] → H+ [cytosol] + L-Serine [cytosol]
   Genes: k141_30_12 or k141_30_16

113. SKMt2
   H+ [extracellular space] + Shikimate [extracellular space] → H+ [cytosol] + Shikimate [cytosol]
   Genes: k141_56_60

114. Siderophore Mediated Iron Acquisition: Staphyloferrin A transport via ABC
   ATP [cytosol] + H2O [cytosol] + Iron bound extracellular staphyloferrin B [extracellular space] → ADP [cytosol] + Fe2+ [cytosol] + H+ [cytosol] + Phosphate [cytosol] + Staphyloferrin B [cytosol]
   Genes: k141_47_36

115. STFRNBt
   Staphyloferrin B [cytosol] → Staphyloferrin B [extracellular space]

116. Siderophore Mediated Iron Acquisition: Staphyloferrin B transport via ABC
   ATP [cytosol] + H2O [cytosol] + Iron bound extracellular staphyloferrin A [extracellular space] → ADP [cytosol] + Fe2+ [cytosol] + H+ [cytosol] + Phosphate [cytosol] + Staphyloferrin A [cytosol]
   Genes: k141_47_36

117. Siderophore Mediated Iron Acquisition: Staphyloferrin A export
   ATP [cytosol] + H2O [cytosol] + Staphyloferrin A [cytosol] → ADP [cytosol] + H+ [cytosol] + Phosphate [cytosol] + Staphyloferrin A [extracellular space]
   Genes: k141_47_36

118. Spermidine transport via ABC system, EC 3.6.3.31
   ATP [cytosol] + H2O [cytosol] + Spermidine [extracellular space] → ADP [cytosol] + H+ [cytosol] + Phosphate [cytosol] + Spermidine [cytosol]
   Genes: k141_14_16 or k141_27_82 or k141_63_9

119. Sucrose ABC transporter (periplasm)
   ATP [cytosol] + H2O [cytosol] + Sucrose [periplasm] → ADP [cytosol] + H+ [cytosol] + Phosphate [cytosol] + Sucrose [cytosol]
   Genes: k141_11_86 and k141_27_82 and k141_8_2

120. Sucrose transport via PEP:Pyr PTS
   Phosphoenolpyruvate [cytosol] + Sucrose [extracellular space] → Pyruvate [cytosol] + Sucrose 6-phosphate [cytosol]
   Genes: k141_16_104 or k141_27_70 or (k141_16_104 and k141_27_70)

121. Sulfate transport via ABC system, EC 3.6.3.25
   ATP [cytosol] + H2O [cytosol] + Sulfate [extracellular space] → ADP [cytosol] + H+ [cytosol] + Phosphate [cytosol] + Sulfate [cytosol]
   Genes: k141_52_20 or k141_63_9 or (k141_16_29 and k141_63_9)

122. Sulfur diffusion
   Sulfur [extracellular space] ⇌ Sulfur [cytosol]
   Genes: none (spontaneous)

123. Tartrate/succinate antiporter
   Succinate [cytosol] + L-tartrate [extracellular space] ⇌ Succinate [extracellular space] + L-tartrate [cytosol]

124. Taurine transport via ABC system, EC 3.6.3.36
   ATP [cytosol] + H2O [cytosol] + Taurine [extracellular space] → ADP [cytosol] + H+ [cytosol] + Phosphate [cytosol] + Taurine [cytosol]
   Genes: k141_5_6 or k141_65_15

125. Thiamine transport via ABC system
   ATP [cytosol] + H2O [cytosol] + Thiamin [extracellular space] → ADP [cytosol] + H+ [cytosol] + Phosphate [cytosol] + Thiamin [cytosol]
   Genes: k141_52_87

126. L threonine reversible transport via proton symport
   H+ [extracellular space] + L-Threonine [extracellular space] → H+ [cytosol] + L-Threonine [cytosol]
   Genes: k141_30_16

127. Trehalose  transport via ABC system
   ATP [cytosol] + H2O [cytosol] + Trehalose [extracellular space] → ADP [cytosol] + H+ [cytosol] + Phosphate [cytosol] + Trehalose [cytosol]
   Genes: k141_30_47 or (k141_27_83 and k141_8_2)

128. Trehalose transport via PEP:Pyr PTS, EC 2.7.1.69
   Phosphoenolpyruvate [cytosol] + Trehalose [extracellular space] → Pyruvate [cytosol] + Alpha,alpha'-Trehalose 6-phosphate [cytosol]
   Genes: k141_27_70

129. L tryptophan reversible transport via proton symport
   H+ [extracellular space] + L-Tryptophan [extracellular space] → H+ [cytosol] + L-Tryptophan [cytosol]
   Genes: k141_30_12 or k141_30_16

130. Thiosulfate transport via ABC system, EC 3.6.3.25
   ATP [cytosol] + H2O [cytosol] + Thiosulfate [extracellular space] → ADP [cytosol] + H+ [cytosol] + Phosphate [cytosol] + Thiosulfate [cytosol]
   Genes: k141_52_20

131. L tyrosine reversible transport via proton symport
   H+ [extracellular space] + L-Tyrosine [extracellular space] → H+ [cytosol] + L-Tyrosine [cytosol]
   Genes: k141_30_12 or k141_30_16

132. Urate permease
   H+ [extracellular space] + Urate [extracellular space] → H+ [cytosol] + Urate [cytosol]
   Genes: k141_47_46

133. Uracil transport in via proton symport
   H+ [extracellular space] + Uracil [extracellular space] → H+ [cytosol] + Uracil [cytosol]
   Genes: k141_47_25

134. L-valine transport via ABC system
   ATP [cytosol] + H2O [cytosol] + L-Valine [extracellular space] → ADP [cytosol] + H+ [cytosol] + Phosphate [cytosol] + L-Valine [cytosol]
   Genes: k141_11_105 or k141_11_51 or k141_43_34 or (k141_16_11 and k141_16_12 and k141_16_13 and k141_16_14)

135. L valine reversible transport via proton symport
   H+ [extracellular space] + L-Valine [extracellular space] → H+ [cytosol] + L-Valine [cytosol]
   Genes: k141_16_67 or k141_18_49 or k141_52_4 or (k141_16_67 and k141_16_68)

136. Xanthine transport in via proton symport
   H+ [extracellular space] + Xanthine [extracellular space] → H+ [cytosol] + Xanthine [cytosol]
   Genes: k141_47_46

137. Xylotriose ABC transport
   ATP [cytosol] + H2O [cytosol] + Xylotriose [extracellular space] → ADP [cytosol] + H+ [cytosol] + Phosphate [cytosol] + Xylotriose [cytosol]
   Genes: k141_47_51

138. Oligo-xylan ABC transport
   ATP [cytosol] + H2O [cytosol] + Xylan (4 backbone units, 1 glcur side chain) [extracellular space] → ADP [cytosol] + H+ [cytosol] + Phosphate [cytosol] + Xylan (4 backbone units, 1 glcur side chain) [cytosol]
   Genes: k141_47_51 or (k141_54_113 and k141_54_153 and k141_7_5)

139. Xylobiose ABC transport
   ATP [cytosol] + H2O [cytosol] + Xylobiose [extracellular space] → ADP [cytosol] + H+ [cytosol] + Phosphate [cytosol] + Xylobiose [cytosol]
   Genes: k141_47_51

140. D-xylose transport via ABC system
   ATP [cytosol] + H2O [cytosol] + D-Xylose [extracellular space] → ADP [cytosol] + H+ [cytosol] + Phosphate [cytosol] + D-Xylose [cytosol]
   Genes: k141_47_51 or (k141_11_64 and k141_16_41) or (k141_54_113 and k141_54_153 and k141_7_5)

141. D-xylose transport in via proton symport
   H+ [extracellular space] + D-Xylose [extracellular space] → H+ [cytosol] + D-Xylose [cytosol]
   Genes: k141_16_105 or k141_30_46

142. Facilitated diffusion
   Folate [extracellular space] → Folate [cytosol]
   Genes: k141_11_73

143. Acetoin transport via ABC system
   R Acetoin [extracellular space] + ATP [cytosol] + H2O [cytosol] → R Acetoin [cytosol] + ADP [cytosol] + H+ [cytosol] + Phosphate [cytosol]
   Genes: k141_32_9 or (k141_52_119 and k141_52_20 and k141_52_22)

144. Acetoin efflux  via ABC system
   R Acetoin [cytosol] + ATP [cytosol] + H2O [cytosol] → R Acetoin [extracellular space] + ADP [cytosol] + H+ [cytosol] + Phosphate [cytosol]
   Genes: k141_52_119 and k141_52_20 and k141_52_22

145. Cadminum transport out via antiport
   Cadmium [cytosol] + H+ [extracellular space] + Potassium [extracellular space] → Cadmium [extracellular space] + H+ [cytosol] + Potassium [cytosol]
   Genes: k141_34_28

146. Potassium transport via uniport (facilitated diffusion)
   Potassium [extracellular space] ⇌ Potassium [cytosol]
   Genes: k141_23_53

147. Ammonium transport out via K+ antiport
   Potassium [cytosol] + Ammonium [extracellular space] → Potassium [extracellular space] + Ammonium [cytosol]
   Genes: k141_27_94

148. Potassium ABC transporter, EC 3.6.3.10, 3.6.3.12
   ATP [cytosol] + H2O [cytosol] + Potassium [extracellular space] → ADP [cytosol] + H+ [cytosol] + Potassium [cytosol] + Phosphate [cytosol]
   Genes: k141_50_49 or k141_50_50 or (k141_50_49 and k141_50_50) or (k141_50_48 and k141_50_49 and k141_50_50)

149. Zinc transport out via antiport
   H+ [extracellular space] + Potassium [extracellular space] + Zinc [cytosol] → H+ [cytosol] + Potassium [cytosol] + Zinc [extracellular space]
   Genes: k141_34_28

150. Zinc transport via ABC system, EC 3.6.3.5
   ATP [cytosol] + H2O [cytosol] + Zinc [extracellular space] → ADP [cytosol] + H+ [cytosol] + Phosphate [cytosol] + Zinc [cytosol]
   Genes: k141_27_68 or k141_52_119 or k141_52_159 or k141_5_6 or k141_7_1

151. Cobalt (Co+2) transport via diffusion (extracellular to cytoplasm)
   Co2+ [cytosol] ⇌ Co2+ [extracellular space]
   Genes: k141_54_53

152. Cobalt transport via ABC system
   ATP [cytosol] + Co2+ [extracellular space] + H2O [cytosol] → ADP [cytosol] + Co2+ [cytosol] + H+ [cytosol] + Phosphate [cytosol]
   Genes: k141_11_73 or k141_52_87 or k141_5_2

153. Copper transport via ABC system, EC 3.6.3.4
   ATP [cytosol] + Copper [extracellular space] + H2O [cytosol] → ADP [cytosol] + Copper [cytosol] + H+ [cytosol] + Phosphate [cytosol]
   Genes: k141_27_68

154. Copper export via ATPase, EC 3.6.3.4
   ATP [cytosol] + Copper [cytosol] + H2O [cytosol] → ADP [cytosol] + Copper [extracellular space] + H+ [cytosol] + Phosphate [cytosol]
   Genes: k141_27_68

155. Magnesium transport via ABC system, EC 3.6.3.2
   ATP [cytosol] + H2O [cytosol] + Magnesium [extracellular space] → ADP [cytosol] + H+ [cytosol] + Magnesium [cytosol] + Phosphate [cytosol]
   Genes: k141_54_53

156. Magnesium transport in/out via permease (no H+)
   Magnesium [cytosol] ⇌ Magnesium [extracellular space]
   Genes: k141_28_42 or k141_54_53

157. Manganese transport via ABC system, EC 3.6.3.35
   ATP [cytosol] + H2O [cytosol] + Manganese [extracellular space] → ADP [cytosol] + H+ [cytosol] + Manganese [cytosol] + Phosphate [cytosol]
   Genes: k141_18_61 or k141_52_119 or k141_52_159

158. T0034b, EC 3.6.3.35
   ATP [cytosol] + H2O [cytosol] + Manganese [cytosol] → ADP [cytosol] + H+ [cytosol] + Manganese [extracellular space] + Phosphate [cytosol]
   Genes: k141_52_159

159. Manganese transport in via proton symport
   H+ [extracellular space] + Manganese [extracellular space] → H+ [cytosol] + Manganese [cytosol]
   Genes: k141_14_2

160. Mn2t
   2 H+ [extracellular space] + Manganese [cytosol] → 2 H+ [cytosol] + Manganese [extracellular space]
   Genes: k141_14_2

161. Molybdate transport via ABC system, EC 3.6.3.29
   ATP [cytosol] + H2O [cytosol] + Molybdate [extracellular space] → ADP [cytosol] + H+ [cytosol] + Molybdate [cytosol] + Phosphate [cytosol]
   Genes: k141_11_79

162. T06232b, EC 3.6.3.29
   ATP [cytosol] + H2O [cytosol] + Molybdate [cytosol] → ADP [cytosol] + H+ [cytosol] + Molybdate [extracellular space] + Phosphate [cytosol]
   Genes: k141_11_79

163. D-ribose transport via ABC system, EC 3.6.3.17
   ATP [cytosol] + H2O [cytosol] + D-Ribose [extracellular space] → ADP [cytosol] + H+ [cytosol] + Phosphate [cytosol] + D-Ribose [cytosol]
   Genes: (k141_11_65 and k141_16_42) or (k141_11_66 and k141_16_42) or (k141_27_83 and k141_30_47) or (k141_27_83 and k141_8_2) or (k141_11_63 and k141_11_64 and k141_11_66) or (k141_11_63 and k141_11_65 and k141_16_42) or (k141_11_63 and k141_11_66 and k141_16_42) or (k141_14_11 and k141_16_29 and k141_30_47 and k141_8_2)

164. D ribose transport out via ABC system
   ATP [cytosol] + H2O [cytosol] + D-Ribose [cytosol] → ADP [cytosol] + H+ [cytosol] + Phosphate [cytosol] + D-Ribose [extracellular space]
   Genes: k141_11_63 and k141_11_66 and k141_16_42

Genes: k141_16_104, k141_27_70, k141_32_9, k141_52_119, k141_52_20, k141_52_22, k141_30_12, k141_11_105, k141_11_51, k141_43_34, k141_16_11, k141_16_12, k141_16_13, k141_16_14, k141_14_11, k141_30_46, k141_43_41, k141_43_46, k141_16_105, k141_66_14, k141_11_73, k141_8_7, k141_33_4, k141_34_28, k141_47_70, k141_54_113, k141_7_5, k141_16_59, k141_47_36, k141_1_16, k141_30_69, k141_46_6, k141_54_53, k141_52_87, k141_5_2, k141_11_107, k141_27_68, k141_30_16, k141_54_115, k141_54_116, k141_54_153, k141_47_81, k141_50_33, k141_11_79, k141_52_160, k141_63_9, k141_7_1, k141_27_113, k141_11_95, k141_16_47, k141_11_63, k141_16_97, k141_34_7, k141_52_180, k141_27_83, k141_30_47, k141_8_2, k141_16_29, k141_30_14, k141_11_106, k141_43_33, k141_11_52, k141_11_108, k141_11_53, k141_30_2, k141_54_114, k141_43_50, k141_43_51, k141_65_15, k141_16_67, k141_18_49, k141_16_68, k141_54_123, k141_50_49, k141_50_50, k141_50_48, k141_23_53, k141_52_4, k141_20_13, k141_2_14, k141_1_17, k141_65_29, k141_1_18, k141_28_42, k141_18_61, k141_52_159, k141_14_2, k141_27_94, k141_54_155, k141_16_176, k141_65_28, k141_65_30, k141_65_31, k141_47_31, k141_14_16, k141_27_82, k141_11_65, k141_16_42, k141_11_66, k141_11_64, k141_54_156, k141_56_60, k141_11_86, k141_5_6, k141_47_46, k141_47_25, k141_47_51, k141_16_41